Lactobacillus plantarum EGD-AQ4 (Tjmoutinho/Lactobacillus): Propanoate metabolism
Organism: Lactiplantibacillus plantarum EGD-AQ4
8 reactions and 12 genes.
The model file names no subsystems; reactions are grouped by the subsystem or pathway that their identifiers have in BiGG, VMH, KEGG or MetaCyc, so a group may be only a fragment of its pathway.

1. (S)-2-Methyl-3-oxopropanoyl-CoA:pyruvate carboxyltransferase, EC 2.1.3.1
   Pyruvate + D-methylmalonyl-CoA ⇌ Oxaloacetate + Propionyl-CoA  (cytosol)
   Genes: 1382301_._3_._peg_._2041

2. Malonyl-CoA:pyruvate carboxytransferase, EC 2.1.3.1
   Pyruvate + Malonyl-CoA ⇌ Acetyl-CoA + Oxaloacetate  (cytosol)
   Genes: 1382301_._3_._peg_._2041

3. propanoyl-CoA:formate C-propanoyltransferase, EC 2.3.1.-, 2.3.1.54
   CoA + 2-Oxobutyrate ⇌ Formate + Propionyl-CoA  (cytosol)
   Genes: 1382301_._3_._peg_._2237

4. propanoyl-CoA:phosphate propanoyltransferase, EC 2.3.1.-, 2.3.1.222, 2.3.1.8
   Phosphate + Propionyl-CoA ⇌ CoA + Propionyl phosphate  (cytosol)
   Genes: 1382301_._3_._peg_._1720

5. ATP:propanoate phosphotransferase, EC 2.7.2.1, 2.7.2.15
   ATP + Propionate ⇌ ADP + Propionyl phosphate  (cytosol)
   Genes: 1382301_._3_._peg_._2823 or 1382301_._3_._peg_._881

6. 3-oxopropanoate:NADP+ oxidoreductase (CoA-malonylating), EC 1.2.1.-, 1.2.1.18, 1.2.1.75
   NADP + CoA + 3-Oxopropanoate ⇌ NADPH + H+ + Malonyl-CoA  (cytosol)
   Genes: 1382301_._3_._peg_._1931

7. Propane-1,3-diol:NAD+ 1-oxidoreductase, EC 1.1.1.1, 1.1.1.202
   NADH + H+ + Propanal ⇌ NAD + Optal  (cytosol)
   Genes: 1382301_._3_._peg_._1324

8. 2-Hydroxybutyrate:NAD+ oxidoreductase, EC 1.1.1.27
   NAD + 2-Hydroxybutyrate ⇌ NADH + H+ + 2-Oxobutyrate  (cytosol)
   Genes: 1382301_._3_._peg_._1622 or 1382301_._3_._peg_._1782 or 1382301_._3_._peg_._2348 or 1382301_._3_._peg_._2782 or 1382301_._3_._peg_._3028